Glycerophospholipid metabolism in Streptococcus pseudopneumoniae (strain IS7493)
Subsystem of Path2Models BMID000000141471, a genome-scale metabolic model of Streptococcus pseudopneumoniae (strain IS7493). It holds 18 reactions and 21 genes.
The model assigns no subsystems; reactions are grouped by the KEGG pathway of their KEGG reaction, so a group may be only a fragment of its pathway. Arrows are two-way because the pipeline did not curate directions.

1. sn-Glycero-3-phosphoethanolamine glycerophosphohydrolase, EC 3.1.4.2, 3.1.4.46
   H2O + sn-glycero-3-phosphoethanolamine zwitterion <=> H(+) + ethanolamine + sn-glycerol 3-phosphate(2-)  (intracellular)
   Genes: SPPN_RS04965

2. acyl-CoA:sn-glycerol-3-phosphate 1-O-acyltransferase, EC 2.3.1.15
   CoA + 1-acyl-sn-glycerol 3-phosphate <=> acyl-CoA + sn-glycerol 3-phosphate(2-)  (intracellular)
   Genes: plsX or plsY or MetaCyc_GHLA_847_MONOMER

3. acyl-CoA:1-acyl-sn-glycerol-3-phosphate 2-O-acyltransferase, EC 2.3.1.51
   a 1,2-diacylglycerol-3-phosphate + CoA <=> 1-acyl-sn-glycerol 3-phosphate + acyl-CoA  (intracellular)
   Genes: SPPN_RS07825 or MetaCyc_GHLA_1570_MONOMER

4. sn-Glycerol-3-phosphate:oxygen 2-oxidoreductase, EC 1.1.3.21
   dioxygen + sn-glycerol 3-phosphate(2-) <=> hydrogen peroxide + glycerone phosphate  (intracellular)
   Genes: glpO or MetaCyc_GHLA_2220_MONOMER

5. sn-Glycerol-3-phosphate:NAD+ 2-oxidoreductase, EC 1.1.1.261, 1.1.1.8, 1.1.1.94
   H(+) + NADH(2-) + glycerone phosphate <=> sn-glycerol 3-phosphate(2-) + NAD(+)  (intracellular)
   Genes: SPPN_RS10480

6. sn-Glycerol-3-phosphate:NADP+ 2-oxidoreductase, EC 1.1.1.261, 1.1.1.94
   H(+) + NADPH + glycerone phosphate <=> NADP(+) + sn-glycerol 3-phosphate(2-)  (intracellular)
   Genes: SPPN_RS10480 or MetaCyc_GHLA_2105_MONOMER

7. sn-Glycero-3-phosphocholine glycerophosphohydrolase, EC 3.1.4.2, 3.1.4.46
   H2O + L-alpha-glycerophosphocholine <=> H(+) + sn-glycerol 3-phosphate(2-) + choline  (intracellular)
   Genes: SPPN_RS04965

8. ATP:choline phosphotransferase, EC 2.7.1.32
   H(+) + choline phosphate + ADP <=> ATP + choline  (intracellular)
   Genes: MetaCyc_GHLA_1254_MONOMER

9. CDP-diacylglycerol:sn-glycerol-3-phosphate 3-phosphatidyltransferase, EC 2.7.8.5
   H(+) + CMP + 3-(3-sn-phosphatidyl)-sn-glycerol 1-phosphate <=> a CDP-diacylglycerol + sn-glycerol 3-phosphate(2-)  (intracellular)
   Genes: pgsA or MetaCyc_GHLA_2254_MONOMER

10. CTP:phosphatidate cytidyltransferase, EC 2.7.7.41
   H(+) + diphosphate(3-) + a CDP-diacylglycerol <=> H(+) + a 1,2-diacylglycerol-3-phosphate + CTP(3-)  (intracellular)
   Genes: SPPN_RS01940 or MetaCyc_GHLA_395_MONOMER

11. ATP:1,2-diacylglycerol 3-phosphotransferase, EC 2.7.1.107
   H(+) + a 1,2-diacylglycerol-3-phosphate + ADP <=> ATP + 1,2-diacyl-sn-glycerol  (intracellular)
   Genes: SPPN_RS07050 or MetaCyc_GHLA_1420_MONOMER

12. 1,2-diacyl-sn-glycerol 3-phosphate phosphohydrolase, EC 3.1.3.4, 3.1.3.81
   1,2-diacyl-sn-glycerol + phosphate <=> a 1,2-diacylglycerol-3-phosphate + H2O  (intracellular)
   Genes: SPPN_RS07050

13. CTP:1,2-diacyl-sn-glycerol 3-phosphotransferase, EC 2.7.1.174
   H(+) + a 1,2-diacylglycerol-3-phosphate + CDP <=> 1,2-diacyl-sn-glycerol + CTP(3-)  (intracellular)
   Genes: SPPN_RS07050

14. CDP-choline:1,2-diacyl-sn-glycerol cholinephosphotransferase, EC 2.7.8.2
   H(+) + a 1,2-diacyl-sn-glycero-3-phosphocholine + CMP <=> CDP-choline(1-) + 1,2-diacyl-sn-glycerol  (intracellular)

15. CTP:choline-phosphate cytidylyltransferase, EC 2.7.7.15
   H(+) + choline phosphate + CTP(3-) <=> H(+) + diphosphate(3-) + CDP-choline(1-)  (intracellular)
   Genes: MetaCyc_GHLA_1252_MONOMER or MetaCyc_GHLA_1258_MONOMER

16. CDP-diacylglycerol:phosphatidylglycerol 3-phosphatidyltransferase, EC 2.7.8.-, 2.7.8.5
   H(+) + CMP + a cardiolipin <=> a CDP-diacylglycerol + sn-glycerol 3-phosphate(2-)  (intracellular)
   Genes: cls or MetaCyc_GHLA_341_MONOMER

17. R07390, EC 2.7.8.-
   alditol + a cardiolipin <=> 2 sn-glycerol 3-phosphate(2-)  (intracellular)
   Genes: cls or MetaCyc_GHLA_341_MONOMER

18. Phosphatidylglycerophosphate phosphohydrolase, EC 3.1.3.27
   H2O + 3-(3-sn-phosphatidyl)-sn-glycerol 1-phosphate <=> sn-glycerol 3-phosphate(2-) + phosphate  (intracellular)

Genes: SPPN_RS07825, MetaCyc_GHLA_1570_MONOMER, plsX, plsY, MetaCyc_GHLA_847_MONOMER, SPPN_RS07050, MetaCyc_GHLA_1420_MONOMER, glpO, MetaCyc_GHLA_2220_MONOMER, SPPN_RS04965, SPPN_RS10480, MetaCyc_GHLA_2105_MONOMER, SPPN_RS01940, MetaCyc_GHLA_395_MONOMER, pgsA, MetaCyc_GHLA_2254_MONOMER, cls, MetaCyc_GHLA_341_MONOMER, MetaCyc_GHLA_1252_MONOMER, MetaCyc_GHLA_1258_MONOMER, MetaCyc_GHLA_1254_MONOMER